iIA409_Ca_W_Cu (mkulyashov/20ZR_CS_GSM_model_mSystems): Folate Metabolism
Organism: an organism or community that the file does not name
6 reactions and 7 genes.
The model file names no subsystems; reactions are grouped by the subsystem or pathway that their identifiers have in BiGG, VMH, KEGG or MetaCyc, so a group may be only a fragment of its pathway.

1. methylenetetrahydrofolate dehydrogenase (nadp) (MTHFD), EC 1.5.1.5
   NADP+ + 5,10-methylenetetrahydrofolate ⇌ NADPH + 5,10-methenyltetrahydrofolate  (cytosol)
   Genes: MEALZ_1417 or MEALZ_3221

2. methenyltetrahydrofolate cyclohydrolase (MTHFC), EC 1.5.1.15, 3.5.4.9
   H2O + 5,10-methenyltetrahydrofolate ⇌ H+ + 10-formyl-tetrahydrofolate  (cytosol)
   Genes: MEALZ_1417 or MEALZ_3491

3. formate-tetrahydrofolate ligase (FTHFLi), EC 6.3.4.3
   ATP + formate + tetrahydrofolate ⇌ ADP + phosphate + 10-formyl-tetrahydrofolate  (cytosol)
   Genes: MEALZ_3224

4. glycolaldehyde dehydrogenase (GCALDD), EC 1.2.1.21
   H2O + NAD+ + glycolaldehyde ⇌ 2 H+ + NADH + glycolate  (cytosol)

5. 2-amino-4-hydroxy-6- hydroxymethyldihydropteridine pyrophosphokinase (HPPK)
   ATP + 6-hydroxymethyl-7,8-dihydropterin → H+ + AMP + 6-hydroxymethyl-dihydropterin diphosphate  (cytosol)
   Genes: MEALZ_0085 or MEALZ_0668

6. methylenetetrahydrofolate reductase (nad(p)h) (MTHFR2_1), EC 1.5.1.20
   H+ + NADH + 5,10-methylenetetrahydrofolate → NAD+ + 5-methyl-tetrahydrofolate  (cytosol)
   Genes: MEALZ_0095